gluconeogenesis I in an organism or community that the file does not name
Subsystem of 180_genome (pavan-kumar-s/community_modelling), a genome-scale metabolic model of an organism or community that the file does not name. It holds 19 reactions and 10 genes.

- H+ + Oxaloacetate -> CO2 + Pyruvate in the cytosol. oxaloacetate carboxy-lyase (pyruvate-forming) (EC 4.1.1.112, 4.1.1.3, 7.2.4.2), encoded by NODE_1_199504_202917.
- H2O + Pyruvate + ATP -> Phosphate + 3 H+ + AMP + Phosphoenolpyruvate in the cytosol. ATP:pyruvate,water phosphotransferase (EC 2.7.9.2), no gene assigned.
- 2-Phospho-D-glycerate <-> H2O + Phosphoenolpyruvate in the cytosol. 2-phospho-D-glycerate hydro-lyase (phosphoenolpyruvate-forming) (EC 4.2.1.11), encoded by NODE_1_282892_284202.
- H2O + D-fructose-1,6-bisphosphate -> Phosphate + D-fructose-6-phosphate in the cytosol. D-Fructose-1,6-bisphosphate 1-phosphohydrolase (EC 3.1.3.11), encoded by NODE_1_934754_936655.
- D-glucose-6-phosphate <-> D-fructose-6-phosphate in the cytosol. D-glucose-6-phosphate aldose-ketose-isomerase (EC 5.3.1.9), encoded by NODE_1_1216877_1215540.
- beta-D-Glucose 6-phosphate <-> D-fructose-6-phosphate in the cytosol. beta-D-Glucose 6-phosphate ketol-isomerase (EC 5.3.1.9), encoded by NODE_1_1216877_1215540.
- D-fructose-1,6-bisphosphate <-> Glycerone-phosphate + Glyceraldehyde3-phosphate in the cytosol. D-fructose-1,6-bisphosphate D-glyceraldehyde-3-phosphate-lyase (glycerone-phosphate-forming) (EC 4.1.2.13, 4.1.2.7), encoded by NODE_1_101174_100239.
- Glyceraldehyde3-phosphate <-> Glycerone-phosphate in the cytosol. D-glyceraldehyde-3-phosphate aldose-ketose-isomerase (EC 5.3.1.1), encoded by NODE_1_280087_280827.
- Sedoheptulose 1,7-bisphosphate <-> Glycerone-phosphate + D-Erythrose4-phosphate in the cytosol. Sedoheptulose 1,7-bisphosphate D-glyceraldehyde-3-phosphate-lyase (EC 4.1.2.13, 4.1.2.7), encoded by NODE_1_101174_100239.
- D-fructose-1-phosphate <-> Glycerone-phosphate + D-Glyceraldehyde in the cytosol. D-Fructose 1-phosphate D-glyceraldehyde-3-phosphate-lyase (EC 4.1.2.13, 4.1.2.7), encoded by NODE_1_101174_100239.
- 1,6-di-O-phosphonato-beta-D-fructofuranose <-> Glycerone-phosphate + Glyceraldehyde3-phosphate in the cytosol. beta-D-fructose-1,6-bisphosphate D-glyceraldehyde-3-phosphate-lyase (glycerone-phosphate-forming) (EC 4.1.2.13, 4.1.2.7), encoded by NODE_1_101174_100239.
- Phosphate + NAD + Glyceraldehyde3-phosphate <-> H+ + NADH + 1,3-Bisphospho-D-glycerate in the cytosol. D-Glyceraldehyde-3-phosphate:NAD+ oxidoreductase(phosphorylating) (EC 1.2.1.12), encoded by NODE_1_203358_204347 or NODE_1_204745_205746.
- ATP + 3-Phosphoglycerate <-> ADP + 1,3-Bisphospho-D-glycerate in the cytosol. ATP:3-phospho-D-glycerate 1-phosphotransferase (EC 2.7.2.3), encoded by NODE_1_278873_280060.
- 2-Phospho-D-glycerate <-> 3-Phosphoglycerate in the cytosol. 2-Phospho-D-glycerate 2,3-phosphomutase (EC 5.4.2.12), encoded by NODE_1_280852_282387.
- D-glucose-6-phosphate <-> beta-D-Glucose 6-phosphate in the cytosol. alpha-D-Glucose 6-phosphate ketol-isomerase (EC 5.3.1.9), encoded by NODE_1_1216877_1215540.
- 3-Phospho-D-erythronate <-> H2O + Phosphoenol-4-deoxy-3-tetrulosonate in the cytosol. 3-Phospho-D-erythronate hydro-lyase (EC 4.2.1.11), encoded by NODE_1_282892_284202.
- 6-O-phosphonato-alpha-D-glucopyranose <-> 6-O-phosphonato-beta-D-fructofuranose in the cytosol. alpha-D-Glucose 6-phosphate ketol-isomerase (EC 5.3.1.9), encoded by NODE_1_1216877_1215540.
- H2O + 1,6-di-O-phosphonato-beta-D-fructofuranose -> Phosphate + 6-O-phosphonato-beta-D-fructofuranose in the cytosol. beta-D-Fructose 1,6-bisphosphate 1-phosphohydrolase (EC 3.1.3.11), encoded by NODE_1_934754_936655.
- H2O + 1,6-di-O-phosphonato-beta-D-fructofuranose -> Phosphate + D-fructose-6-phosphate in the cytosol. Fructose-bisphosphatase (EC 3.1.3.11), encoded by NODE_1_934754_936655.

Genes: NODE_1_199504_202917, NODE_1_282892_284202, NODE_1_934754_936655, NODE_1_1216877_1215540, NODE_1_280087_280827, NODE_1_203358_204347, NODE_1_204745_205746, NODE_1_101174_100239, NODE_1_278873_280060, NODE_1_280852_282387